Glyoxylate and dicarboxylate metabolism in Lacticaseibacillus rhamnosus
Subsystem of Lactobacillus rhamnosus strain BPL5 (Tjmoutinho/Lactobacillus), a genome-scale metabolic model of Lacticaseibacillus rhamnosus. It holds 8 reactions and 10 genes.
The model file names no subsystems; reactions are grouped by the subsystem or pathway that their identifiers have in BiGG, VMH, KEGG or MetaCyc, so a group may be only a fragment of its pathway.

1. (R)-Glycerate:NAD+ oxidoreductase (rxn01280_c), EC 1.1.1.60
   NAD + Glycerate <=> NADH + H+ + Tartronate semialdehyde  (cytosol)
   Genes: 47715_._130_._peg_._1974 or 47715_._130_._peg_._1974

2. (R)-Glycerate:NADP+ oxidoreductase (rxn01281_c), EC 1.1.1.60
   NADP + Glycerate <=> NADPH + H+ + Tartronate semialdehyde  (cytosol)
   Genes: 47715_._130_._peg_._1974 or 47715_._130_._peg_._1974

3. glycine synthase (rxn00908_c), EC 1.4.4.2, 1.8.1.4, 2.1.2.10
   NAD + Glycine + Tetrahydrofolate <=> NADH + CO2 + NH3 + 5-10-Methylenetetrahydrofolate  (cytosol)
   Genes: 47715_._130_._peg_._398

4. 4-hydroxy-2-oxoglutarate glyoxylate-lyase (pyruvate-forming) (rxn00328_c), EC 4.1.3.16, 4.1.3.42
   4-Hydroxy-2-oxoglutarate <=> Pyruvate + Glyoxalate  (cytosol)
   Genes: ((47715_._130_._peg_._2199 or 47715_._130_._peg_._2207 or 47715_._130_._peg_._2491 or 47715_._130_._peg_._2492) and (47715_._130_._peg_._2207 or 47715_._130_._peg_._2492)) or (47715_._130_._peg_._2207 or 47715_._130_._peg_._2492)

5. Glycolate:NADP+ oxidoreductase (rxn00324_c), EC 1.1.1.26, 1.1.1.79
   NADP + Glycolate <=> NADPH + Glyoxalate + H+  (cytosol)
   Genes: 47715_._130_._peg_._2030 and 47715_._130_._peg_._2030

6. Glycolate:NAD+ oxidoreductase (rxn00512_c), EC 1.1.1.26, 1.1.1.29, 1.1.99.14
   NAD + Glycolate <=> NADH + Glyoxalate + H+  (cytosol)
   Genes: (47715_._130_._peg_._2030 and 47715_._130_._peg_._2030) or 47715_._130_._peg_._2030

7. 2-Phosphoglycolate phosphohydrolase (rxn00980_c), EC 3.1.3.18
   H2O + 2-Phosphoglycolate => Phosphate + Glycolate  (cytosol)
   Genes: 47715_._130_._peg_._1524

8. hydroxypyruvate carboxy-lyase (glycolaldehyde-forming) (rxn01014_c), EC 4.1.1.40
   H+ + Hydroxypyruvate <=> CO2 + Glycolaldehyde  (cytosol)
   Genes: 47715_._130_._peg_._941 or 47715_._130_._peg_._942